Pantoea_agglomerans_299R_SEED_model (roschlec/phdproject): genome-scale metabolic model of Pantoea agglomerans 299R
File fba_peuca299.sbml in the GitHub repository roschlec/phdproject.

The model has 1820 reactions, 1803 metabolites and 1125 genes. Metabolites by compartment: cytosol_0 1493, extracellular_0 310.
The model file names no subsystems; reactions are grouped by the subsystem or pathway that their identifiers have in BiGG, VMH, KEGG or MetaCyc, so a group may be only a fragment of its pathway.

Subsystems (reactions, genes):
- Reactions with no subsystem: 507, 332
- Transport: 189, 287
- Exchange and demand reactions: 158, 0
- Purine metabolism: 73, 59
- Pyrimidine metabolism: 65, 53
- Arginine and proline metabolism: 36, 45
- Fatty acid biosynthesis: 28, 18
- Glycine, serine and threonine metabolism: 27, 51
- Glycolysis / Gluconeogenesis: 25, 39
- Cysteine and methionine metabolism: 24, 26
- Porphyrin and chlorophyll metabolism: 23, 15
- Pentose phosphate pathway: 21, 33
- Histidine metabolism: 20, 21
- Phenylalanine, tyrosine and tryptophan biosynthesis: 20, 24
- Alanine, aspartate and glutamate metabolism: 19, 34
- Fatty acid elongation: 18, 5
- Lipopolysaccharide biosynthesis: 18, 17
- Pentose and glucuronate interconversions: 17, 21
- Amino sugar and nucleotide sugar metabolism: 17, 16
- Glyoxylate and dicarboxylate metabolism: 17, 24
- Pyruvate metabolism: 16, 21
- Terpenoid backbone biosynthesis: 14, 12
- Nicotinate and nicotinamide metabolism: 14, 14
- Folate biosynthesis: 13, 9
- Propanoate metabolism: 13, 12
- Pantothenate and CoA biosynthesis: 13, 10
- Starch and sucrose metabolism: 12, 14
- Vitamin B6 metabolism: 12, 12
- Citrate cycle (TCA cycle): 11, 14
- Naphthalene degradation: 11, 13
- Galactose metabolism: 11, 14
- Glycerophospholipid metabolism: 10, 11
- Biosynthesis of unsaturated fatty acids: 10, 1
- One carbon pool by folate: 10, 6
- Fructose and mannose metabolism: 10, 12
- Ubiquinone and other terpenoid-quinone biosynthesis: 10, 20
- Riboflavin metabolism: 9, 9
- Thiamine metabolism: 9, 9
- Inositol phosphate metabolism: 9, 11
- Lysine biosynthesis: 8, 9
- Valine, leucine and isoleucine degradation: 8, 7
- Peptidoglycan biosynthesis: 7, 5
- Streptomycin biosynthesis: 7, 14
- Tryptophan metabolism: 7, 8
- Phenylalanine metabolism: 7, 11
- Valine, leucine and isoleucine biosynthesis: 7, 6
- Glutathione metabolism: 6, 13
- Lysine degradation: 6, 6
- beta-Alanine metabolism: 6, 11
- Primary bile acid biosynthesis: 6, 6
- Ascorbate and aldarate metabolism: 6, 8
- Anthocyanin biosynthesis: 6, 1
- Carotenoid biosynthesis: 5, 3
- Methane metabolism: 5, 9
- Glycerolipid metabolism: 5, 15
- Fatty Acid Degradation: 5, 13
- Carbon fixation in photosynthetic organisms: 5, 9
- Butanoate metabolism: 5, 4
- Sphingolipid metabolism: 4, 6
- Phenylpropanoid biosynthesis: 4, 1
- Nitrogen metabolism: 4, 6
- Geraniol degradation: 4, 4
- Retinol metabolism: 4, 9
- D-Glutamine and D-glutamate metabolism: 4, 6
- Aminobenzoate degradation: 4, 4
- Sulfur metabolism: 4, 6
- Biotin metabolism: 4, 6
- Tyrosine metabolism: 4, 10
- Limonene and pinene degradation: 3, 3
- alpha-Linolenic acid metabolism: 3, 2
- Taurine and hypotaurine metabolism: 3, 4
- Polycyclic aromatic hydrocarbon degradation: 3, 4
- Steroid biosynthesis: 3, 2
- Ether lipid metabolism: 3, 2
- Drug metabolism - other enzymes: 3, 4
- Chloroalkane and chloroalkene degradation: 3, 10
- Drug metabolism - cytochrome P450: 3, 8
- Benzoate degradation: 3, 3
- Flavone and flavonol biosynthesis: 2, 2
- glycerol-3-phosphate to cytochrome bo oxidase electron transfer: 2, 1
- Lipid A-core biosynthesis (E. coli K-12): 2, 3
- Phosphonate and phosphinate metabolism: 2, 2
- Carbon fixation pathways in prokaryotes: 2, 6
- Cyanoamino acid metabolism: 2, 5
- D-Arginine and D-ornithine metabolism: 2, 2
- superpathway of chorismate metabolism: 2, 1
- Polyketide sugar unit biosynthesis: 2, 2
- adenosylcobalamin biosynthesis II (aerobic): 2, 2
- D-Alanine metabolism: 2, 2
- aerobic respiration I (cytochrome c): 2, 6
- Glycosphingolipid biosynthesis - ganglio series: 2, 4
- Zeatin biosynthesis: 2, 1
- long-chain fatty acid activation: 2, 1
- methylglyoxal degradation VI: 1, 1
- Biosynthesis of siderophore group nonribosomal peptides: 1, 2
- thiocyanate degradation II: 1, 1
- S-adenosyl-L-methionine cycle I: 1, 1
- superpathway of purines degradation in plants: 1, 1
- homospermidine biosynthesis: 1, 2
- superpathway of (Kdo)2-lipid A biosynthesis: 1, 2
- (aminomethyl)phosphonate degradation: 1, 1
- Tropane, piperidine and pyridine alkaloid biosynthesis: 1, 2
- anaerobic aromatic compound degradation (Thauera aromatica): 1, 1
- iron reduction and absorption: 1, 1
- 2-deoxy-D-glucose 6-phosphate degradation: 1, 1
- spermine and spermidine degradation I: 1, 1
- pyruvate fermentation to opines: 1, 1
- glycerol degradation I: 1, 1
- citrate lyase activation: 1, 1
- catechol degradation to beta-ketoadipate: 1, 1
- superpathway of phospholipid biosynthesis I (bacteria): 1, 3
- Isoquinoline alkaloid biosynthesis: 1, 1
- Clavulanic acid biosynthesis: 1, 1
- 1,3-propanediol biosynthesis (engineered): 1, 1
- Lipoic acid metabolism: 1, 2
- succinoglycan biosynthesis: 1, 3
- L-idonate degradation: 1, 1
- superoxide radicals degradation: 1, 2
- TCA cycle VII (acetate-producers): 1, 2
- glucose and glucose-1-phosphate degradation: 1, 1
- Dioxin degradation: 1, 2
- rubber biosynthesis: 1, 1
- sophoraflavanone G biosynthesis: 1, 1
- formaldehyde oxidation II (glutathione-dependent): 1, 1
- Selenocompound metabolism: 1, 1
- heterolactic fermentation: 1, 1
- superpathway of phospholipid biosynthesis II (plants): 1, 1
- ATP biosynthesis: 1, 7
- Penicillin and cephalosporin biosynthesis: 1, 2
- Caprolactam degradation: 1, 1
- superpathway of methylglyoxal degradation: 1, 2
- L-methionine degradation II: 1, 1
- Diterpenoid biosynthesis: 1, 1
- lactose degradation II: 1, 3
- Toluene degradation: 1, 2
- ophiobolin F biosynthesis: 1, 2
- Synthesis and degradation of ketone bodies: 1, 1
- enterobacterial common antigen biosynthesis: 1, 1
- Metabolism of xenobiotics by cytochrome P450: 1, 8
- L-methionine salvage from L-homocysteine: 1, 1
- pyruvate to cytochrome bo oxidase electron transfer: 1, 1
- L-lysine biosynthesis V: 1, 2
- Sesquiterpenoid and triterpenoid biosynthesis: 1, 1
- Atrazine degradation: 1, 1
- superpathway of cytosolic glycolysis (plants), pyruvate dehydrogenase and TCA cycle: 1, 2
- Styrene degradation: 1, 2
- trehalose biosynthesis I: 1, 2
- arsenic detoxification (mammals): 1, 1
- sedoheptulose bisphosphate bypass: 1, 2
- pyruvate fermentation to ethanol II: 1, 1
- C5-Branched dibasic acid metabolism: 1, 1
- L-cysteine degradation III: 1, 1
- superpathway of purine nucleotides de novo biosynthesis II: 1, 1
- pentose phosphate pathway (oxidative branch) I: 1, 1
- Monoterpenoid biosynthesis: 1, 1
- 2'-deoxymugineic acid phytosiderophore biosynthesis: 1, 3
- L-leucine degradation I: 1, 0

Biomass reaction GramNegativeBiomass auto biomass: 0.285438 L-Lysine + 0.00309647 10-Formyltetrahydrofolate + 0.427934 L-Alanine + 0.127801 L-Methionine + 0.211073 L-Threonine + 0.0160207 TTP + 0.00309647 Spermidine + DNA replication + 0.00309647 Menaquinone 8 + 0.200831 L-Asparagine + 0.00309647 GSH + 0.154519 L-Phenylalanine + 0.0761465 L-Cysteine + 0.0250106 core oligosaccharide lipid A + 0.00309647 Calomide + 40.1102 ATP + 0.00309647 Zn2+ + 0.00309647 fe3 + 0.00309647 CoA + 0.184355 L-Proline + 0.00309647 Cu2+ + 0.00309647 Riboflavin + 0.0160207 dGTP + 0.010648 Stearoylcardiolipin (B. subtilis) + 0.00309647 2-Demethylmenaquinone 8 + 0.00309647 5-Methyltetrahydrofolate + 0.0792636 L-Histidine + 0.00309647 Co2+ + 0.010648 Phosphatidylglycerol dioctadecanoyl + 0.00309647 Heme + RNA transcription + 0.00309647 Siroheme + 0.179456 L-Serine + 0.00309647 Mn2+ + Protein biosynthesis + 0.00309647 Cl- + 0.00309647 S-Adenosyl-L-methionine + 0.246697 L-Arginine + 0.00309647 Tetrahydrofolate + 0.010648 Isoheptadecanoylcardiolipin (B. subtilis) + 0.00309647 FAD + 0.00309647 ACP + 0.0472019 L-Tryptophan + 0.0908319 UTP + 0.00309647 Pyridoxal phosphate + 0.50987 Glycine + 0.0160207 dATP + 0.00309647 Sulfate + 0.0250106 Peptidoglycan polymer (n subunits) + 0.375389 L-Leucine + 0.010648 phosphatidylethanolamine dioctadecanoyl + 0.00309647 Mg + 0.219088 L-Glutamine + 0.00309647 Fe2+ + 0.010648 Diisoheptadecanoylphosphatidylethanolamine + 0.00309647 TPP + 0.120677 L-Tyrosine + 0.00309647 Ubiquinone-8 + 0.010648 Dianteisoheptadecanoylphosphatidylethanolamine + 0.00309647 Ca2+ + 0.010648 Anteisoheptadecanoylcardiolipin (B. subtilis) + 0.241799 L-Isoleucine + 0.0250106 Bactoprenyl diphosphate + 0.135407 GTP + 0.200831 L-Aspartate + 0.00309647 NADP + 0.0841036 CTP + 35.5403 H2O + 0.00309647 Putrescine + 0.352233 L-Valine + 0.010648 Diisoheptadecanoylphosphatidylglycerol + 0.00309647 NAD + 0.0160207 dCTP + 0.00309647 K+ + 0.010648 Dianteisoheptadecanoylphosphatidylglycerol + 0.219088 L-Glutamate => 0.00309647 Dimethylbenzimidazole + 39.9969 Phosphate + 40 ADP + 0.00309647 Cobinamide + 40 H+ + 0.0250106 Peptidoglycan polymer (n-1 subunits) + 0.484601 PPi + Biomass + 0.00309647 apo-ACP

Biomass reaction coreBiomass: 1.8225 NADPH + 0.8977 D-Erythrose4-phosphate + 0.5191 Phosphoenolpyruvate + 3.547 NAD + 41.257 H2O + 3.7478 Acetyl-CoA + 41.257 ATP + 2.8328 Pyruvate + 1.496 3-Phosphoglycerate + 1.7867 Oxaloacetate + 0.0709 D-fructose-6-phosphate + 0.8977 ribose-5-phosphate + 0.129 Glyceraldehyde3-phosphate + 1.0789 2-Oxoglutarate + 0.205 D-glucose-6-phosphate => 3.547 NADH + 1.8225 NADP + 41.257 ADP + 3.7478 CoA + 41.257 Phosphate + 46.6265 H+ + Biomass